A KEGG organism pathway
Organism: Cereibacter sphaeroides ATCC 17029 (Prokaryotes > Bacteria > Alphaproteobacteria > Cereibacter)
Projected from a reference pathway through KEGG orthologs, so not all of it need apply to this organism.

Reactions
Malonyl-CoA + Acyl-carrier protein => Malonyl-[acyl-carrier protein]. Malonyl-CoA + Acyl-carrier protein <=> CoA + Malonyl-[acyl-carrier protein] (R01626, EC 2.3.1.39). Catalysed by [acyl-carrier-protein] S-malonyltransferase: Rsph17029_1340.
Apo-[acyl-carrier protein] => Acyl-carrier protein. CoA + Apo-[acyl-carrier protein] <=> Adenosine 3',5'-bisphosphate + Acyl-carrier protein (R01625, EC 2.7.8.7). Catalysed by holo-[acyl-carrier protein] synthase: Rsph17029_0306.

Compounds on the reference map, across all species
Acetyl-CoA; D-Glucose; Malonyl-CoA; Acyl-carrier protein; alpha,alpha-Trehalose; Malonyl-[acyl-carrier protein]; Long-chain acyl-CoA; Apo-[acyl-carrier protein]; Long-chain acyl-[acyl-carrier protein]; Very-long-chain acyl-CoA; Glucose monomycolate; Very-long-chain alpha-carboxyacyl-CoA; Long-chain 3-oxoacyl-[acyl-carrier protein]; Long-chain (3R)-3-hydroxyacyl-[acyl-carrier protein]; Long-chain trans-2-enoyl-[acyl-carrier protein]; Very-long-chain acyl-[acyl-carrier protein]; Very-long-chain 3-oxoacyl-[acyl-carrier protein]; Very-long-chain (3R)-3-hydroxyacyl-[acyl-carrier protein]; Very-long-chain trans-2-enoyl-[acyl-carrier protein]; Ultra-long-chain mono-unsaturated acyl-[acyl-carrier protein]; Ultra-long-chain mono-unsaturated 3-oxo-fatty acyl-[acyl-carrier protein]; Ultra-long-chain mono-unsaturated (3R)-3-hydroxyacyl-[acyl-carrier protein]; Ultra-long-chain mono-unsaturated trans-2-enoyl-[acyl-carrier protein]; Ultra-long-chain di-unsaturated acyl-[acyl-carrier protein]; Ultra-long-chain di-unsaturated 3-oxo-fatty acyl-[acyl-carrier protein]; Ultra-long-chain di-unsaturated (3R)-3-hydroxyacyl-[acyl-carrier protein]; Ultra-long-chain di-unsaturated trans-2-enoyl-[acyl-carrier protein]; Meromycolic acid; Meromycoloyl-[acp Pks13]; Trehalose mycolic-beta-ketoester; Trehalose monomycolate; Trehalose dimycolate; Mycolic acid; mAGP

This pathway is Mycolic acid biosynthesis - Cereibacter sphaeroides ATCC 17029.
KEGG pathway rsh00074
Class: Metabolism > Lipid metabolism

Mycolic acids are alpha-alkyl, beta-hydroxy long-chain fatty acids, which are essential components of the cell walls of mycobacteria and related bacteria such as Nocardia and Rhodococcus. The structures of mycolic acids are composed of a meromycolic chain and an alpha-branch. Functional groups and carbon chain lengths vary depending on the genus, species and strain levels of bacteria. Corynebacteria also synthesize mycolic acids, called corynomycolic acids, which are shorter and less modified than mycobacterial mycolic acids. In mycobacteria, the biosynthetic pathway starts with de novo synthesis and elongation of fatty acids by FAS I and FAS II, respectively. FAS II products undergo further elongation, desaturation and modification to produce meromycolic acids, while carboxylation of very-long-chain acyl-CoA further elongated by FAS I yields carboxyacyl-CoA (alpha-branch). Mycolic beta-ketoester formed by condensation of the activated meromycolic chain and the carboxylated acyl chain, upon reduction, leads to the mature mycolate, TMM (trehalose monomycolate). Mycolyltransferase (Ag85) then catalyzes the transfer of a mycolate from TMM to the cell wall arabinogalactan and to other TMMs to form mAGP and TDM (trehalose dimycolate), respectively.

Related pathways
Fatty acid biosynthesis; Starch and sucrose metabolism
